One subsystem of Clostridium_sp_M62 (aitorres2/Analysis-of-Metabolic-Interactions-in-a-Synthetic-Consortium-Including-Butyrogenic-Gut-Microbes), a genome-scale metabolic model of an organism or community that the file does not name: 3 reactions and 4 genes.

1. porphobilinogen:(4-[2-carboxyethyl]-3-[carboxymethyl]pyrrol-2-yl)methyltransferase (hydrolysing), EC 2.5.1.61, 4.3.1.8
   H2O + 4 Porphobilinogen → 4 NH3 + Hydroxymethylbilane  (cytosol)
   Genes: contig_5_36957_36094

2. Hydroxymethylbilane hydro-lyase(cyclizing), EC 4.2.1.75
   Hydroxymethylbilane ⇌ H2O + UroporphyrinogenIII  (cytosol)
   Genes: contig_5_35923_34367

3. L-Glutamate:tRNA(Glu) ligase (AMP-forming), EC 6.1.1.24
   ATP + L-Glutamate + tRNA-Glu → PPi + H+ + AMP + L-Glutamyl-tRNA-Glu  (cytosol)
   Genes: contig_22_54391_50633 or contig_37_90795_89356

Genes: contig_5_36957_36094, contig_5_35923_34367, contig_22_54391_50633, contig_37_90795_89356

Subsystem: tetrapyrrole biosynthesis I (from glutamate)